A KEGG organism pathway
Organism: Aeromonas sp. CA23 (Prokaryotes > Bacteria > other Gammaproteobacteria > Aeromonas)
Genes are placed on KEGG's reference pathway by orthology. The organism may not use every step.
Only part of this genome's gene assignments is listed here.

Reaction sequence 1 (genes listed for only part of it)
Step 1: Acetyl-[acyl-carrier protein] + Malonyl-[acyl-carrier protein] => Acetoacetyl-[acp]. Acetyl-[acyl-carrier protein] + Malonyl-[acyl-carrier protein] <=> Acetoacetyl-[acp] + CO2 + Acyl-carrier protein (R04355, EC 2.3.1.41). Catalysed by 3-oxoacyl-[acyl-carrier-protein] synthase I: CK910_10120.
Step 2: Acetoacetyl-[acp] => (3R)-3-Hydroxybutanoyl-[acyl-carrier protein]. Reaction R04533.
Step 3: (3R)-3-Hydroxybutanoyl-[acyl-carrier protein] => But-2-enoyl-[acyl-carrier protein]. (3R)-3-Hydroxybutanoyl-[acyl-carrier protein] <=> But-2-enoyl-[acyl-carrier protein] + H2O (R04428, EC 4.2.1.59). Catalysed by 3-hydroxyacyl-[acyl-carrier-protein] dehydratase: fabZ (CK910_22390).
Step 4: But-2-enoyl-[acyl-carrier protein] => Butyryl-[acp]. Butyryl-[acp] + NAD+ <=> But-2-enoyl-[acyl-carrier protein] + NADH + H+ (R04429, EC 1.3.1.9). Catalysed by enoyl-[acyl-carrier protein] reductase / trans-2-enoyl-CoA reductase (NAD+): CK910_04405, CK910_14575.
Step 5: Butyryl-[acp] + Malonyl-[acyl-carrier protein] => 3-Oxohexanoyl-[acp]. Butyryl-[acp] + Malonyl-[acyl-carrier protein] <=> 3-Oxohexanoyl-[acp] + CO2 + Acyl-carrier protein (R04952, EC 2.3.1.41). Catalysed by 3-oxoacyl-[acyl-carrier-protein] synthase I: CK910_10120.
Step 6: 3-Oxohexanoyl-[acp] => (3R)-3-Hydroxyhexanoyl-[acyl-carrier protein]. Reaction R04953.
Step 7: (3R)-3-Hydroxyhexanoyl-[acyl-carrier protein] => trans-Hex-2-enoyl-[acp]. (3R)-3-Hydroxyhexanoyl-[acyl-carrier protein] <=> trans-Hex-2-enoyl-[acp] + H2O (R04954, EC 4.2.1.59). Catalysed by 3-hydroxyacyl-[acyl-carrier-protein] dehydratase: fabZ.
Step 8: trans-Hex-2-enoyl-[acp] => Hexanoyl-[acp]. Hexanoyl-[acp] + NAD+ <=> trans-Hex-2-enoyl-[acp] + NADH + H+ (R04955, EC 1.3.1.9). Catalysed by enoyl-[acyl-carrier protein] reductase / trans-2-enoyl-CoA reductase (NAD+): CK910_04405, CK910_14575.
Step 9: Hexanoyl-[acp] + Malonyl-[acyl-carrier protein] => 3-Oxooctanoyl-[acp]. Hexanoyl-[acp] + Malonyl-[acyl-carrier protein] <=> 3-Oxooctanoyl-[acp] + CO2 + Acyl-carrier protein (R04957, EC 2.3.1.41). Catalysed by 3-oxoacyl-[acyl-carrier-protein] synthase I: CK910_10120.
Step 10: 3-Oxooctanoyl-[acp] => (3R)-3-Hydroxyoctanoyl-[acyl-carrier protein]. Reaction R04536.
Step 11: (3R)-3-Hydroxyoctanoyl-[acyl-carrier protein] => trans-Oct-2-enoyl-[acp]. (3R)-3-Hydroxyoctanoyl-[acyl-carrier protein] <=> trans-Oct-2-enoyl-[acp] + H2O (R04537, EC 4.2.1.59). Catalysed by 3-hydroxyacyl-[acyl-carrier-protein] dehydratase: fabZ.
Step 12: trans-Oct-2-enoyl-[acp] => Octanoyl-[acp]. Octanoyl-[acp] + NAD+ <=> trans-Oct-2-enoyl-[acp] + NADH + H+ (R04958, EC 1.3.1.9). Catalysed by enoyl-[acyl-carrier protein] reductase / trans-2-enoyl-CoA reductase (NAD+): CK910_04405, CK910_14575.
Step 13: Octanoyl-[acp] + Malonyl-[acyl-carrier protein] => 3-Oxodecanoyl-[acp]. Octanoyl-[acp] + Malonyl-[acyl-carrier protein] <=> 3-Oxodecanoyl-[acp] + CO2 + Acyl-carrier protein (R04960, EC 2.3.1.41). Catalysed by 3-oxoacyl-[acyl-carrier-protein] synthase I: CK910_10120.
Step 14: 3-Oxodecanoyl-[acp] => (3R)-3-Hydroxydecanoyl-[acyl-carrier protein]. Reaction R04534.
Step 15: (3R)-3-Hydroxydecanoyl-[acyl-carrier protein] => trans-Dec-2-enoyl-[acp]. (3R)-3-Hydroxydecanoyl-[acyl-carrier protein] <=> trans-Dec-2-enoyl-[acp] + H2O (R04535, EC 4.2.1.59). Catalysed by 3-hydroxyacyl-[acyl-carrier-protein] dehydratase: fabZ.
Step 16: trans-Dec-2-enoyl-[acp] => Decanoyl-[acp]. Decanoyl-[acp] + NAD+ <=> trans-Dec-2-enoyl-[acp] + NADH + H+ (R04961, EC 1.3.1.9). Catalysed by enoyl-[acyl-carrier protein] reductase / trans-2-enoyl-CoA reductase (NAD+): CK910_04405, CK910_14575.
Step 17: Decanoyl-[acp] + Malonyl-[acyl-carrier protein] => 3-Oxododecanoyl-[acp]. Decanoyl-[acp] + Malonyl-[acyl-carrier protein] <=> 3-Oxododecanoyl-[acp] + CO2 + Acyl-carrier protein (R04963, EC 2.3.1.41). Catalysed by 3-oxoacyl-[acyl-carrier-protein] synthase I: CK910_10120.
Step 18: 3-Oxododecanoyl-[acp] => (3R)-3-Hydroxydodecanoyl-[acyl-carrier protein]. Reaction R04964.
Step 19: (3R)-3-Hydroxydodecanoyl-[acyl-carrier protein] => trans-Dodec-2-enoyl-[acp]. (3R)-3-Hydroxydodecanoyl-[acyl-carrier protein] <=> trans-Dodec-2-enoyl-[acp] + H2O (R04965, EC 4.2.1.59). Catalysed by 3-hydroxyacyl-[acyl-carrier-protein] dehydratase: fabZ.
Step 20: trans-Dodec-2-enoyl-[acp] => Dodecanoyl-[acyl-carrier protein]. Dodecanoyl-[acyl-carrier protein] + NAD+ <=> trans-Dodec-2-enoyl-[acp] + NADH + H+ (R04724, EC 1.3.1.9). Catalysed by enoyl-[acyl-carrier protein] reductase / trans-2-enoyl-CoA reductase (NAD+): CK910_04405, CK910_14575.
Step 21: Dodecanoyl-[acyl-carrier protein] + Malonyl-[acyl-carrier protein] => 3-Oxotetradecanoyl-[acp]. Dodecanoyl-[acyl-carrier protein] + Malonyl-[acyl-carrier protein] <=> 3-Oxotetradecanoyl-[acp] + CO2 + Acyl-carrier protein (R04726, EC 2.3.1.41). Catalysed by 3-oxoacyl-[acyl-carrier-protein] synthase I: CK910_10120.
Step 22: 3-Oxotetradecanoyl-[acp] => (3R)-3-Hydroxytetradecanoyl-[acyl-carrier protein]. Reaction R04566.
Step 23: (3R)-3-Hydroxytetradecanoyl-[acyl-carrier protein] => trans-Tetradec-2-enoyl-[acp]. (3R)-3-Hydroxytetradecanoyl-[acyl-carrier protein] <=> trans-Tetradec-2-enoyl-[acp] + H2O (R04568, EC 4.2.1.59). Catalysed by 3-hydroxyacyl-[acyl-carrier-protein] dehydratase: fabZ.
Step 24: trans-Tetradec-2-enoyl-[acp] => Tetradecanoyl-[acp]. Tetradecanoyl-[acp] + NAD+ <=> trans-Tetradec-2-enoyl-[acp] + NADH + H+ (R04966, EC 1.3.1.9). Catalysed by enoyl-[acyl-carrier protein] reductase / trans-2-enoyl-CoA reductase (NAD+): CK910_04405, CK910_14575.
Step 25: Tetradecanoyl-[acp] + Malonyl-[acyl-carrier protein] => 3-Oxohexadecanoyl-[acp]. Tetradecanoyl-[acp] + Malonyl-[acyl-carrier protein] <=> 3-Oxohexadecanoyl-[acp] + CO2 + Acyl-carrier protein (R04968, EC 2.3.1.41). Catalysed by 3-oxoacyl-[acyl-carrier-protein] synthase I: CK910_10120.
Step 26: 3-Oxohexadecanoyl-[acp] => (3R)-3-Hydroxypalmitoyl-[acyl-carrier protein]. Reaction R04543.
Step 27: (3R)-3-Hydroxypalmitoyl-[acyl-carrier protein] => trans-Hexadec-2-enoyl-[acp]. (3R)-3-Hydroxypalmitoyl-[acyl-carrier protein] <=> trans-Hexadec-2-enoyl-[acp] + H2O (R04544, EC 4.2.1.59). Catalysed by 3-hydroxyacyl-[acyl-carrier-protein] dehydratase: fabZ.
Step 28: trans-Hexadec-2-enoyl-[acp] => Hexadecanoyl-[acp]. Hexadecanoyl-[acp] + NAD+ <=> trans-Hexadec-2-enoyl-[acp] + NADH + H+ (R04969, EC 1.3.1.9). Catalysed by enoyl-[acyl-carrier protein] reductase / trans-2-enoyl-CoA reductase (NAD+): CK910_04405, CK910_14575.

Further reactions
trans-Hexadec-2-enoyl-CoA <=> (S)-3-Hydroxyhexadecanoyl-CoA. (S)-3-Hydroxyhexadecanoyl-CoA <=> trans-Hexadec-2-enoyl-CoA + H2O (R04738, EC 4.2.1.17). Catalysed by 3-hydroxyacyl-CoA dehydrogenase / enoyl-CoA hydratase / 3-hydroxybutyryl-CoA epimerase: fadJ (CK910_17260); 3-hydroxyacyl-CoA dehydrogenase / enoyl-CoA hydratase / 3-hydroxybutyryl-CoA epimerase / enoyl-CoA isomerase: fadB (CK910_05240).
(S)-3-Hydroxyhexadecanoyl-CoA <=> 3-Oxopalmitoyl-CoA. (S)-3-Hydroxyhexadecanoyl-CoA + NAD+ <=> 3-Oxopalmitoyl-CoA + NADH + H+ (R04737, EC 1.1.1.35). Catalysed by 3-hydroxyacyl-CoA dehydrogenase / enoyl-CoA hydratase / 3-hydroxybutyryl-CoA epimerase: fadJ; 3-hydroxyacyl-CoA dehydrogenase / enoyl-CoA hydratase / 3-hydroxybutyryl-CoA epimerase / enoyl-CoA isomerase: fadB.
trans-Tetradec-2-enoyl-CoA <=> (S)-3-Hydroxytetradecanoyl-CoA. (S)-3-Hydroxytetradecanoyl-CoA <=> trans-Tetradec-2-enoyl-CoA + H2O (R04740, EC 4.2.1.17). Catalysed by 3-hydroxyacyl-CoA dehydrogenase / enoyl-CoA hydratase / 3-hydroxybutyryl-CoA epimerase: fadJ; 3-hydroxyacyl-CoA dehydrogenase / enoyl-CoA hydratase / 3-hydroxybutyryl-CoA epimerase / enoyl-CoA isomerase: fadB.
(S)-3-Hydroxytetradecanoyl-CoA <=> 3-Oxotetradecanoyl-CoA. (S)-3-Hydroxytetradecanoyl-CoA + NAD+ <=> 3-Oxotetradecanoyl-CoA + NADH (R04739, EC 1.1.1.35). Catalysed by 3-hydroxyacyl-CoA dehydrogenase / enoyl-CoA hydratase / 3-hydroxybutyryl-CoA epimerase: fadJ; 3-hydroxyacyl-CoA dehydrogenase / enoyl-CoA hydratase / 3-hydroxybutyryl-CoA epimerase / enoyl-CoA isomerase: fadB.
2-trans-Dodecenoyl-CoA <=> (S)-3-Hydroxydodecanoyl-CoA. (S)-3-Hydroxydodecanoyl-CoA <=> 2-trans-Dodecenoyl-CoA + H2O (R04170, EC 4.2.1.17). Catalysed by 3-hydroxyacyl-CoA dehydrogenase / enoyl-CoA hydratase / 3-hydroxybutyryl-CoA epimerase: fadJ; 3-hydroxyacyl-CoA dehydrogenase / enoyl-CoA hydratase / 3-hydroxybutyryl-CoA epimerase / enoyl-CoA isomerase: fadB.
(S)-3-Hydroxydodecanoyl-CoA <=> 3-Oxododecanoyl-CoA. (S)-3-Hydroxydodecanoyl-CoA + NAD+ <=> 3-Oxododecanoyl-CoA + NADH + H+ (R04741, EC 1.1.1.35). Catalysed by 3-hydroxyacyl-CoA dehydrogenase / enoyl-CoA hydratase / 3-hydroxybutyryl-CoA epimerase: fadJ; 3-hydroxyacyl-CoA dehydrogenase / enoyl-CoA hydratase / 3-hydroxybutyryl-CoA epimerase / enoyl-CoA isomerase: fadB.
trans-Dec-2-enoyl-CoA <=> (S)-Hydroxydecanoyl-CoA. (S)-Hydroxydecanoyl-CoA <=> trans-Dec-2-enoyl-CoA + H2O (R04744, EC 4.2.1.17). Catalysed by 3-hydroxyacyl-CoA dehydrogenase / enoyl-CoA hydratase / 3-hydroxybutyryl-CoA epimerase: fadJ; 3-hydroxyacyl-CoA dehydrogenase / enoyl-CoA hydratase / 3-hydroxybutyryl-CoA epimerase / enoyl-CoA isomerase: fadB.
trans-Oct-2-enoyl-CoA <=> (S)-3-Hydroxyoctanoyl-CoA. (S)-3-Hydroxyoctanoyl-CoA <=> trans-Oct-2-enoyl-CoA + H2O (R04746, EC 4.2.1.17). Catalysed by 3-hydroxyacyl-CoA dehydrogenase / enoyl-CoA hydratase / 3-hydroxybutyryl-CoA epimerase: fadJ; 3-hydroxyacyl-CoA dehydrogenase / enoyl-CoA hydratase / 3-hydroxybutyryl-CoA epimerase / enoyl-CoA isomerase: fadB.
(S)-3-Hydroxyoctanoyl-CoA <=> 3-Oxooctanoyl-CoA. (S)-3-Hydroxyoctanoyl-CoA + NAD+ <=> 3-Oxooctanoyl-CoA + NADH + H+ (R04745, EC 1.1.1.35). Catalysed by 3-hydroxyacyl-CoA dehydrogenase / enoyl-CoA hydratase / 3-hydroxybutyryl-CoA epimerase: fadJ; 3-hydroxyacyl-CoA dehydrogenase / enoyl-CoA hydratase / 3-hydroxybutyryl-CoA epimerase / enoyl-CoA isomerase: fadB.
trans-Hex-2-enoyl-CoA <=> (S)-Hydroxyhexanoyl-CoA. (S)-Hydroxyhexanoyl-CoA <=> trans-Hex-2-enoyl-CoA + H2O (R04749, EC 4.2.1.17). Catalysed by 3-hydroxyacyl-CoA dehydrogenase / enoyl-CoA hydratase / 3-hydroxybutyryl-CoA epimerase: fadJ; 3-hydroxyacyl-CoA dehydrogenase / enoyl-CoA hydratase / 3-hydroxybutyryl-CoA epimerase / enoyl-CoA isomerase: fadB.
(S)-Hydroxyhexanoyl-CoA <=> 3-Oxohexanoyl-CoA. (S)-Hydroxyhexanoyl-CoA + NAD+ <=> 3-Oxohexanoyl-CoA + NADH + H+ (R04748, EC 1.1.1.35). Catalysed by 3-hydroxyacyl-CoA dehydrogenase / enoyl-CoA hydratase / 3-hydroxybutyryl-CoA epimerase: fadJ; 3-hydroxyacyl-CoA dehydrogenase / enoyl-CoA hydratase / 3-hydroxybutyryl-CoA epimerase / enoyl-CoA isomerase: fadB.
Crotonoyl-CoA <=> (S)-3-Hydroxybutanoyl-CoA. (S)-3-Hydroxybutanoyl-CoA <=> Crotonoyl-CoA + H2O (R03026, EC 4.2.1.17). Catalysed by 3-hydroxyacyl-CoA dehydrogenase / enoyl-CoA hydratase / 3-hydroxybutyryl-CoA epimerase: fadJ; 3-hydroxyacyl-CoA dehydrogenase / enoyl-CoA hydratase / 3-hydroxybutyryl-CoA epimerase / enoyl-CoA isomerase: fadB.
(S)-3-Hydroxybutanoyl-CoA <=> Acetoacetyl-CoA. (S)-3-Hydroxybutanoyl-CoA + NAD+ <=> Acetoacetyl-CoA + NADH + H+ (R01975, EC 1.1.1.35). Catalysed by 3-hydroxyacyl-CoA dehydrogenase / enoyl-CoA hydratase / 3-hydroxybutyryl-CoA epimerase: fadJ; 3-hydroxyacyl-CoA dehydrogenase / enoyl-CoA hydratase / 3-hydroxybutyryl-CoA epimerase / enoyl-CoA isomerase: fadB.
Acetyl-CoA => Malonyl-CoA. ATP + Acetyl-CoA + HCO3- <=> ADP + Orthophosphate + Malonyl-CoA (R00742, EC 6.4.1.2). Catalysed by acetyl-CoA carboxylase, biotin carboxylase subunit: accC (CK910_10305); acetyl-CoA carboxylase biotin carboxyl carrier protein: accB (CK910_10310).
Malonyl-CoA => Malonyl-[acyl-carrier protein]. Malonyl-CoA + Acyl-carrier protein <=> CoA + Malonyl-[acyl-carrier protein] (R01626, EC 2.3.1.39). Catalysed by [acyl-carrier-protein] S-malonyltransferase: fabD (CK910_16800).
Hexadecanoyl-[acp] => 3-Oxostearoyl-[acp]. Hexadecanoyl-[acp] + Malonyl-[acyl-carrier protein] <=> 3-Oxostearoyl-[acp] + Acyl-carrier protein + CO2 (R07762, EC 2.3.1.41). Catalysed by 3-oxoacyl-[acyl-carrier-protein] synthase I: CK910_10120.
(3R)-3-Hydroxyoctadecanoyl-[acyl-carrier protein] => (2E)-Octadecenoyl-[acp]. (3R)-3-Hydroxyoctadecanoyl-[acyl-carrier protein] <=> (2E)-Octadecenoyl-[acp] + H2O (R07764, EC 2.3.1.-, 4.2.1.-). Catalysed by 3-hydroxyacyl-[acyl-carrier-protein] dehydratase: fabZ.

The pathway described above: Fatty acid metabolism - Aeromonas sp. CA23
KEGG pathway aero01212
Class: Pathway map

Modules complete in this genome
Fatty acid biosynthesis, elongation (M00083)
beta-Oxidation (M00087)
